Biosynthesis of unsaturated fatty acids in Archaeoglobus fulgidus (strain ATCC 49558 / VC-16 / DSM 4304 / JCM 9628 / NBRC 100126)
Subsystem of Path2Models BMID000000140871, a genome-scale metabolic model of Archaeoglobus fulgidus (strain ATCC 49558 / VC-16 / DSM 4304 / JCM 9628 / NBRC 100126). It holds 2 reactions and 4 genes.
The model assigns no subsystems; reactions are grouped by the KEGG pathway of their KEGG reaction, so a group may be only a fragment of its pathway. Arrows are two-way because the pipeline did not curate directions.

1. Palmitoyl-CoA hydrolase, EC 3.1.2.2, 3.1.2.22
   H2O + palmitoyl-CoA ⇌ H(+) + palmitate + CoA  (intracellular)
   Genes: AF_RS00995 or AF_RS05215 or AF_RS08910 or AF_RS11935
   KEGG R01274

2. R07760, EC 4.2.1.-, 4.2.1.134, 4.2.1.17, 4.2.1.74
   H2O + trans-2-octadecenoyl-CoA(4-) ⇌ 3-hydroxyoctadecanoyl-CoA(4-)  (intracellular)
   KEGG R07760